Nitrogen metabolism in Clostridioides difficile 630
Subsystem of Clostridium difficile 630 (csbl/Jenior_CdifficileGENRE_2021), a genome-scale metabolic model of Clostridioides difficile 630. It holds 3 reactions and 3 genes.
The model file names no subsystems; reactions are grouped by the subsystem or pathway that their identifiers have in BiGG, VMH, KEGG or MetaCyc, so a group may be only a fragment of its pathway.

1. Nitrite reductase (NAD(P)H) (rxn00568_c), EC 1.6.6.-, 1.7.1.15, 1.7.1.4
   3 NADH + 5 H+ + Nitrite → 2 H2O + 3 NAD + NH3  (cytosol)
   Genes: 272563.8.peg.194 or 272563.8.peg.195

2. ammonia:NAD+ oxidoreductase (rxn00109_c), EC 1.7.1.10, 1.7.99.1
   H2O + NAD + NH3 ⇌ NADH + 2 H+ + Hydroxylamine  (cytosol)
   Genes: 272563.8.peg.2282

3. Nitrite reductase (NAD(P)H) (rxn00569_c), EC 1.7.1.4
   3 NADPH + 5 H+ + Nitrite → 2 H2O + 3 NADP + NH3  (cytosol)
   Genes: 272563.8.peg.194 or 272563.8.peg.195